# Cardiolipin Biosynthesis CL(10:0/i-12:0/i-13:0/16:0) (SMP0180455)

Organism: Homo sapiens
Category: Metabolic

## Reactions among these elements
1. Dihydroxyacetone phosphate + NADH => Glycerol 3-phosphate + NAD; enzyme: Glycerol-3-phosphate dehydrogenase [NAD(+)], cytoplasmic (GPD1)
2. Decanoyl-CoA + Glycerol 3-phosphate => Coenzyme A + LysoPA(10:0/0:0); enzyme: Glycerol-3-phosphate acyltransferase (GPAM), glycerol-3-phosphate acyltransferase
3. LysoPA(10:0/0:0) + Isododecanoyl-CoA => Coenzyme A + PA(10:0/i-12:0); enzyme: 1-Acyl-sn-glycerol-3-phosphate acyltransferase epsilon

## Proteins
Glycerol-3-phosphate dehydrogenase [NAD(+)], cytoplasmic (GPD1, P21695); 1-Acyl-sn-glycerol-3-phosphate acyltransferase epsilon (AGPAT5, Q9NUQ2); Phosphatidate cytidylyltransferase 2 (CDS2, O95674); CDP-diacylglycerol--glycerol-3-phosphate 3-phosphatidyltransferase, mitochondrial (PGS1, Q32NB8); Phosphatidylglycerophosphatase and protein-tyrosine phosphatase 1 (PTPMT1, Q8WUK0); Cardiolipin synthase (CRLS1, Q9UJA2); Glycerol-3-phosphate acyltransferase

## Genes in the diagram
GPAM

## Metabolites
Coenzyme A; Cytidine monophosphate; Cytidine triphosphate; Decanoyl-CoA; Dihydroxyacetone phosphate; Glycerol 3-phosphate; Hydrogen Ion; Isododecanoyl-CoA; LysoPA(10:0/0:0); NAD; NADH; PA(10:0/i-12:0); PG(16:0/16:0); Phosphate; Pyrophosphate; Water

## Description
Cardiolipin (CL) is an important component of the inner mitochondrial membrane where it constitutes about 20% of the total lipid composition. It is essential for the optimal function of numerous enzymes that are involved in mitochondrial energy metabolism (Wikipedia). Cardiolipin biosynthesis occurs mainly in the mitochondria, but there also exists an alternative synthesis route for CDP-diacylglycerol that takes place in the endoplasmic reticulum. This second route may supplement this pathway. All membrane-localized enzymes are coloured dark green in the image. First, dihydroxyacetone phosphate (or glycerone phosphate) from glycolysis is used by the cytosolic enzyme glycerol-3-phosphate dehydrogenase [NAD(+)] to synthesize sn-glycerol 3-phosphate. Second, the mitochondrial outer membrane enzyme glycerol-3-phosphate acyltransferase esterifies an acyl-group to the sn-1 position of sn-glycerol 3-phosphate to form 1-acyl-sn-glycerol 3-phosphate (lysophosphatidic acid or LPA). Third, the enzyme 1-acyl-sn-glycerol-3-phosphate acyltransferase converts LPA into phosphatidic acid (PA or 1,2-diacyl-sn-glycerol 3-phosphate) by esterifying an acyl-group to the sn-2 position of the glycerol backbone. PA is then transferred to the inner mitochondrial membrane to continue cardiolipin synthesis. Fourth, magnesium-dependent phosphatidate cytidylyltransferase catalyzes the conversion of PA into CDP-diacylglycerol. Fifth, CDP-diacylglycerol--glycerol-3-phosphate 3-phosphatidyltransferase synthesizes phosphatidylglycerophosphate (PGP). Sixth, phosphatidylglycerophosphatase and protein-tyrosine phosphatase dephosphorylates PGP to form phosphatidylglycerol (PG). Last, cardiolipin synthase catalyzes the synthesis of cardiolipin by transferring a phosphatidyl group from a second CDP-diacylglycerol to PG. It requires a divalent metal cation cofactor.

## References
PMID 16678169, PMID 21173190, PMID 22409430, PMID 16460752, PMID 24549054, PMID 7772607, PMID 14702039, PMID 17974005